AGORA2 Staphylococcus epidermidis VCU037: Vitamin B6 metabolism
Organism: Staphylococcus epidermidis VCU037
7 reactions and 9 genes.

1. 2-(Acetamidomethylene)succinate amidohydrolase (deaminating,decarboxylating) (2ACAMSUCCAH)
   2-(Acetamidomethylene)succinate + 2 H2O + H+ => Acetate + CO2 + Ammonium + Succinic semialdehyde  (cytosol)
   Genes: EQW00_RS07275 [WP_001832789.1]

2. 4-Hydroxy-L-threonine synthase (4HTHRS), EC 4.2.3.1
   H2O + O-Phospho-4-hydroxy-L-threonine => 4-Hydroxy-L-threonine + phosphate  (cytosol)
   Genes: thrC [WP_002456539.1] or SEVCU037_RS02930

3. Erythronate 4-phosphate (4per) dehydrogenase (PERD), EC 1.1.1.290
   4-Phospho-D-erythronate + NAD+ <=> H+ + NADH + 2-Oxo-3-hydroxy-4-phosphobutanoate  (cytosol)
   Genes: 904319.3.144_4.peg

4. Pyridoxine biosynthesis glutamine amidotransferase (PLPS), EC 2.4.2.-
   Glyceraldehyde 3-phosphate + L-glutamine + D-ribulose 5-phosphate(2-) => L-glutamate + 3 H2O + H+ + phosphate + Pyridoxal 5-phosphate  (cytosol)
   Genes: SEVCU037_RS05845 or SEVCU037_RS05850

5. Pyridoxamine Kinase (PYDAMK), EC 2.7.1.35
   ATP + Pyridoxamine => ADP + H+ + Pyridoxamine 5-phosphate  (cytosol)
   Genes: SEVCU037_RS02935 or thrB [WP_002456538.1]

6. Pyridoxal Kinase (PYDXK), EC 2.7.1.35
   ATP + Pyridoxal => ADP + H+ + Pyridoxal 5-phosphate  (cytosol)
   Genes: 904319.3.777_12.peg

7. Pyridoxine Kinase (PYDXNK), EC 2.7.1.35
   ATP + Pyridoxine => ADP + H+ + Pyridoxine 5-phosphate  (cytosol)
   Genes: SEVCU037_RS02935 or thrB [WP_002456538.1]